Model Exported from COBRA Toolbox (emilpaulitz/PCM): MetaCyc:L-tyrosine biosynthesis II
Organism: Arabidopsis thaliana
3 reactions and 4 genes.

- Nicotinamide adenine dinucleotide phosphate + Arogenate -> Nicotinamide adenine dinucleotide phosphate - reduced + CO2, carbon dioxide + L-Tyrosine in the chloroplast. L-arogenate:NADP+ oxidoreductase (EC 1.3.1.78), encoded by LOC120080457.
- Chorismate <-> Prephenate in the chloroplast. Chorismate pyruvatemutase (EC 5.4.99.5), encoded by LOC120079362 or LOC120091225.
- Oxaloacetate + Arogenate <-> Aspartate + Prephenate in the chloroplast. L-arogenate:2-oxoglutarate aminotransferase (EC 2.6.1.57, 2.6.1.78), encoded by AAT [At2g22250]. Imported from aragem model, gpr from Uniprot